Clostridium difficile R20291 (klfurtado/2024_Cdiff_Mucus_Paper): Nicotinate and nicotinamide metabolism
Organism: Clostridioides difficile R20291
7 reactions and 8 genes.
The model file names no subsystems; reactions are grouped by the subsystem or pathway that their identifiers have in BiGG, VMH, KEGG or MetaCyc, so a group may be only a fragment of its pathway.

1. glycerone phosphate:iminosuccinate alkyltransferase (cyclizing) (rxn02988_c), EC 2.5.1.72
   Glycerone-phosphate + Iminoaspartate => 2 H2O + Phosphate + Quinolinate  (cytosol)
   Genes: 645463.3.peg.2409

2. Nicotinate-nucleotide:pyrophosphate phosphoribosyltransferase (carboxylating) (rxn02402_c), EC 2.4.2.19
   H+ + PRPP + Quinolinate => CO2 + PPi + Nicotinate ribonucleotide  (cytosol)
   Genes: 645463.3.peg.2407 or 645463.3.peg.2367

3. Nicotinamide-D-ribonucleotide amidohydrolase (rxn01669_c), EC 3.5.1.42
   NH3 + Nicotinate ribonucleotide => H2O + Nicotinamide ribonucleotide  (cytosol)

4. Nicotinamide ribonucleotide phosphohydrolase (rxn01670_c), EC 3.1.3.5
   H2O + Nicotinamide ribonucleotide => Phosphate + N-Ribosylnicotinamide  (cytosol)
   Genes: 645463.3.peg.2583

5. N-Ribosylnicotinamide:orthophosphate ribosyltransferase (rxn01646_c), EC 2.4.2.1
   Phosphate + N-Ribosylnicotinamide => H+ + Nicotinamide + Ribose 1-phosphate  (cytosol)
   Genes: 645463.3.peg.1129 or 645463.3.peg.1129

6. ATP:nicotinamide-nucleotide adenylyltransferase (rxn00105_c), EC 2.7.7.1, 2.7.7.18
   ATP + Nicotinamide ribonucleotide => NAD + PPi  (cytosol)
   Genes: 645463.3.peg.2826 or 645463.3.peg.2572

7. ATP:NAD+ 2'-phosphotransferase (rxn00077_c), EC 2.7.1.23
   ATP + NAD => NADP + ADP + H+  (cytosol)
   Genes: 645463.3.peg.971

Genes: 645463.3.peg.2409, 645463.3.peg.2583, 645463.3.peg.2407, 645463.3.peg.2367, 645463.3.peg.1129, 645463.3.peg.2826, 645463.3.peg.2572, 645463.3.peg.971